Tyrosine metabolism - Candidatus Pantoea carbekii
KEGG pathway hhs00350
Organism: Candidatus Pantoea carbekii (Prokaryotes > Bacteria > Enterobacteria > Pantoea)
Genes are placed on KEGG's reference pathway by orthology. The organism may not use every step.
Class: Metabolism > Amino acid metabolism

Reactions
* L-Tyrosine <=> 3-(4-Hydroxyphenyl)pyruvate. L-Tyrosine + 2-Oxoglutarate <=> 3-(4-Hydroxyphenyl)pyruvate + L-Glutamate (R00734, EC 2.6.1.1, 2.6.1.9). Catalysed by aspartate aminotransferase: aspC (HHS_07100); histidinol-phosphate aminotransferase: hisC (HHS_05760).
